cyanide degradation in an organism or community that the file does not name
Subsystem of filtered-Reactions.tbl (DriesClose/Validation-PaRMMoSaHN), a genome-scale metabolic model of an organism or community that the file does not name. It holds 3 reactions and 1 gene.

1. Cysteine hydrogen-sulfide-lyase (adding HCN) (rxn02041_c0), EC 4.4.1.9
   HCN + Cysteine ⇌ H+ + H2S + L-3-Cyanoalanine  (cytosol)
   Genes: EABAIN_02550

2. L-cysteine hydrogen-sulfide-lyase (adding HCN) (rxn02516_c0), EC 4.4.1.9
   L-Cysteine + HCN → H+ + H2S + L-3-Cyanoalanine  (cytosol)
   Genes: EABAIN_02550

3. Cysteine hydrogen-sulfide-lyase (adding HCN) (rxn15370_c0), EC 4.4.1.9
   HCN + D-Cysteine → H+ + H2S + L-3-Cyanoalanine  (cytosol)
   Genes: EABAIN_02550